Porphyrin and chlorophyll metabolism in Lactiplantibacillus plantarum
Subsystem of Lactobacillus plantarum strain I61 (Tjmoutinho/Lactobacillus), a genome-scale metabolic model of Lactiplantibacillus plantarum. It holds 17 reactions and 4 genes.
The model file names no subsystems; reactions are grouped by the subsystem or pathway that their identifiers have in BiGG, VMH, KEGG or MetaCyc, so a group may be only a fragment of its pathway.

1. L-Glutamate:tRNA(Glu) ligase (AMP-forming) (rxn06937_c), EC 6.1.1.17, 6.1.1.24
   ATP + L-Glutamate + tRNA-Glu => PPi + AMP + H+ + L-Glutamyl-tRNA-Glu  (cytosol)
   Genes: 1590_._324_._peg_._790

2. precorrin-8X methylmutase (rxn04052_c), EC 5.4.1.2, 5.4.99.60
   2 H+ + Cobalt-precorrin 8 <=> Cobyrinate  (cytosol)
   Genes: 1590_._324_._peg_._877

3. Precorrin 8X 11,12-methylmutase (rxn03512_c), EC 5.4.1.2, 5.4.99.61
   3 H+ + Precorrin 8 <=> Hydrogenobyrinate  (cytosol)
   Genes: 1590_._324_._peg_._877

4. protoheme ferro-lyase (protoporphyrin-forming) (rxn00224_c), EC 4.99.1.1
   Protoporphyrin + Fe2+ <=> Heme + 2 H+  (cytosol)
   Genes: 1590_._324_._peg_._3055

5. Nicotinate-nucleotide:dimethylbenzimidazole phospho-D-ribosyltransferase (rxn02897_c), EC 2.4.2.21
   Nicotinate ribonucleotide + Dimethylbenzimidazole => H+ + Niacin + alpha-Ribazole 5'-phosphate  (cytosol)

6. alpha-ribazole 5-phosphate phosphatase (rxn03150_c), EC 3.1.3.73
   H2O + alpha-Ribazole 5'-phosphate => Phosphate + alpha-Ribazole  (cytosol)

7. Adenosylcobalamin 5'-phosphate synthase (rxn03538_c), EC 2.7.8.26
   alpha-Ribazole + Adenosylcobinamide-GDP => H+ + GMP + Calomide  (cytosol)

8. Protoporphyrinogen-IX:oxygen oxidoreductase (rxn02304_c), EC 1.3.3.4
   6 H2O + 2 Protoporphyrin => 3 O2 + 2 ProtoporphyrinogenIX  (cytosol)

9. Coproporphyrinogen:oxygen oxidoreductase(decarboxylating) (rxn02303_c), EC 1.3.3.3
   2 H2O + 2 CO2 + ProtoporphyrinogenIX => O2 + 2 H+ + CoproporphyrinogenIII  (cytosol)

10. Uroporphyrinogen-III carboxy-lyase (rxn02288_c), EC 4.1.1.37
   4 CO2 + CoproporphyrinogenIII => 4 H+ + UroporphyrinogenIII  (cytosol)

11. S-Adenosyl-L-methionine:uroporphyrin-III C-methyltransferase (rxn02287_c), EC 2.1.1.107
   2 S-Adenosyl-L-methionine + UroporphyrinogenIII => 2 S-Adenosyl-homocysteine + H+ + Precorrin 2  (cytosol)

12. S-Adenosyl-L-methionine:uroporphyrin-III C-methyltransferase (rxn02774_c), EC 1.3.1.76
   NAD + Precorrin 2 => NADH + 2 H+ + Sirohydrochlorin  (cytosol)

13. S-Adenosyl-L-methionine:uroporphyrin-III C-methyltransferase (rxn02056_c), EC 4.99.1.4
   Sirohydrochlorin + Fe2+ => 2 H+ + Siroheme  (cytosol)

14. ATP:cobinamide Cobeta-adenosyltransferase (rxn05029_c), EC 2.5.1.17
   ATP + H+ + Cobinamide => Triphosphate + Adenosyl cobinamide  (cytosol)

15. Adenosyl cobinamide kinase (rxn03536_c), EC 2.7.1.156
   ATP + Adenosyl cobinamide <=> ADP + H+ + Adenosyl cobinamide phosphate  (cytosol)
   Genes: 1590_._324_._peg_._619

16. rxn04413 (rxn04413_c), EC 2.7.1.156
   GTP + Adenosyl cobinamide <=> GDP + H+ + Adenosyl cobinamide phosphate  (cytosol)
   Genes: 1590_._324_._peg_._619

17. Adenosyl cobinamide phosphate guanyltransferase (rxn03537_c), EC 2.7.7.62
   GTP + Adenosyl cobinamide phosphate => PPi + H+ + Adenosylcobinamide-GDP  (cytosol)

Genes: 1590_._324_._peg_._790, 1590_._324_._peg_._619, 1590_._324_._peg_._877, 1590_._324_._peg_._3055